One subsystem of AGORA2 Helicobacter pylori GAM254Ai, a genome-scale metabolic model of Helicobacter pylori GAM254Ai, version 2.01: 11 reactions and 23 genes.
Reactions are grouped by the subsystem they have in other AGORA2 strains.

1. Amide hydrolase
   Amide + H2O <=> R total + Ammonium  (cytoplasm)
   Genes: HMPREF1415_RS02565

2. cyclic 2,3-diphosphoglycerate synthase
   2,3-bisphosphonato-D-glycerate(5-) + ATP + H+ <=> ADP + Cyclic 2,3-bisphospho-D-glycerate + phosphate  (cytoplasm)
   Genes: HMPREF1415_RS05155

3. D-Glyceraldehyde 3-phosphate phosphatase
   L-arginine + Glyceraldehyde 3-phosphate <=> H+ + L-N2-(2-Carboxyethyl)arginine + phosphate  (cytoplasm)
   Genes: WP_001950997.1 or HMPREF1415_RS05015

4. Carboxylic Acid Dissociation, EC 4.2.1.1
   CO2 + H2O <=> H+ + Bicarbonate  (cytoplasm)
   Genes: HMPREF1415_RS03740 or HMPREF1415_RS09805 or WP_000387110.1

5. S-Adenosyl-L-Methionine:tRNA Guanine N7-Methyltransferase;, EC 2.1.1.33
   tRNA-Containing-N7-Methylguanine + S-Adenosyl-L-homocysteine + H+ <=> tRNA-Guanine + S-Adenosyl-L-methionine  (cytoplasm)
   Genes: WP_001951287.1 or WP_001946716.1 or WP_001950848.1 or WP_001951491.1 or WP_001951136.1 or WP_001951788.1 or WP_001950758.1 or WP_001950727.1

6. Aminoacyl-tRNA Aminoacylhydrolase, EC 3.1.1.29
   N-Substituted-Aminoacyl-tRNA + H2O => N-Substituted-Amino-Acid + tRNA  (cytoplasm)
   Genes: HMPREF1415_RS04175

7. alcohol:NAD+ oxidoreductase
   2-Hydroxymethylnaphthalene + NAD+ <=> 2-Naphthaldehyde + H+ + NADH  (cytoplasm)
   Genes: HMPREF1415_RS06785 or WP_025453685.1 or HMPREF1415_RS07620

8. alcohol:NAD+ oxidoreductase
   1-Hydroxymethylnaphthalene + NAD+ <=> 1-Naphthaldehyde + H+ + NADH  (cytoplasm)
   Genes: WP_025453685.1 or HMPREF1415_RS06785 or HMPREF1415_RS07620

9. primary_alcohol:NAD+ oxidoreductase
   Primary alcohol + NAD+ <=> Aldehyde + H+ + NADH  (cytoplasm)
   Genes: WP_025453685.1 or HMPREF1415_RS06785 or HMPREF1415_RS07620

10. Peroxidase (Multiple Substrates), EC 1.11.1.21, 1.11.1.6, 1.11.1.7
   Hydrogen peroxide + methanol => formaldehyde + 2 H2O  (cytoplasm)
   Genes: HMPREF1415_RS08850 or WP_000247381.1 or HMPREF1415_RS08280 or WP_000961638.1

11. Secondary_alcohol:NAD+ oxidoreductase
   Secondary alcohol + NAD+ <=> H+ + Ketone + NADH  (cytoplasm)
   Genes: HMPREF1415_RS07620 or WP_025453685.1 or HMPREF1415_RS06785

Genes: HMPREF1415_RS02565, HMPREF1415_RS05155, WP_001950997.1, HMPREF1415_RS05015, HMPREF1415_RS03740, HMPREF1415_RS09805, WP_000387110.1, WP_001951287.1, WP_001946716.1, WP_001950848.1, WP_001951491.1, WP_001951136.1, WP_001951788.1, WP_001950758.1, WP_001950727.1, HMPREF1415_RS04175, HMPREF1415_RS06785, WP_025453685.1, HMPREF1415_RS07620, HMPREF1415_RS08850, WP_000247381.1, HMPREF1415_RS08280, WP_000961638.1

Subsystem: Miscellaneous